One subsystem of 1431450.3 (emmamglass/Bacterial_Pathogens_GENRE_Database), a genome-scale metabolic model of Helicobacter pylori PMSS1: 4 reactions and 4 genes.
The model file names no subsystems; reactions are grouped by the subsystem or pathway that their identifiers have in BiGG, VMH, KEGG or MetaCyc, so a group may be only a fragment of its pathway.
Gene identifiers with a prefix, such as hpb:HELPY_1449, appear to be sequence matches in KEGG and can belong to other species.

reaction | equation | compartment | EC | gene rule | PMID
4-Hydroxybenzoate Carboxy-Lyase (Phenol-Forming) | 4-Hydroxybenzoate + H+ => Phenol + CO2 | cytosol | 4.1.1.61 | hpb:HELPY_1449 | -
Benzoyl phosphate phosphohydrolase | Benzoyl phosphate + H2O => Benzoate + Phosphate + H+ | cytosol | 3.6.1.7 | cma:Cmaq_1977 | -
vanillin:NAD oxidoreductase | Vanillin + H2O + NAD <=> Vanillate + NADH + 2 H+ | cytosol | 1.2.1.67 | phr:C6569_00880 | -
Acylamide aminohydrolase | Benzamide + H2O => NH3 + Benzoate | cytosol | 3.5.1.4 | hpa:HPAG1_0296 | -

Subsystem: Aminobenzoate degradation